A KEGG organism pathway
Organism: Aeromonas hydrophila pc104A (Prokaryotes > Bacteria > other Gammaproteobacteria > Aeromonas)
Genes are placed on KEGG's reference pathway by orthology. The organism may not use every step.

Reaction sequence 1
Step 1: UDP-glucose => UDP-glucuronate. UDP-glucose + H2O + 2 NAD+ <=> UDP-glucuronate + 2 NADH + 2 H+ (R00286, EC 1.1.1.22). Catalysed by UDPglucose 6-dehydrogenase: V429_05530.
Step 2: UDP-glucuronate => UDP-L-Ara4O. UDP-glucuronate + NAD+ <=> UDP-L-Ara4O + CO2 + NADH + H+ (R07658, EC 1.1.1.305). Catalysed by UDP-4-amino-4-deoxy-L-arabinose formyltransferase / UDP-glucuronic acid dehydrogenase (UDP-4-keto-hexauronic acid decarboxylating): V429_05515.
Step 3: UDP-L-Ara4O => UDP-L-Ara4N. UDP-L-Ara4O + L-Glutamate <=> UDP-L-Ara4N + 2-Oxoglutarate (R07659, EC 2.6.1.87). Catalysed by UDP-4-amino-4-deoxy-L-arabinose-oxoglutarate aminotransferase: V429_05525.
Step 4: UDP-L-Ara4N => UDP-L-Ara4FN. 10-Formyltetrahydrofolate + UDP-L-Ara4N <=> Tetrahydrofolate + UDP-L-Ara4FN (R07660, EC 2.1.2.13). Catalysed by UDP-4-amino-4-deoxy-L-arabinose formyltransferase / UDP-glucuronic acid dehydrogenase (UDP-4-keto-hexauronic acid decarboxylating): V429_05515.
Step 5: UDP-L-Ara4FN => Undecaprenyl phosphate alpha-L-Ara4FN. UDP-L-Ara4FN + di-trans,poly-cis-Undecaprenyl phosphate <=> Undecaprenyl phosphate alpha-L-Ara4FN + UDP (R07661, EC 2.4.2.53). Catalysed by undecaprenyl-phosphate 4-deoxy-4-formamido-L-arabinose transferase: V429_05520.
Step 6: Undecaprenyl phosphate alpha-L-Ara4FN => Undecaprenyl phosphate alpha-L-Ara4N. Undecaprenyl phosphate alpha-L-Ara4FN + H2O <=> Undecaprenyl phosphate alpha-L-Ara4N + Formate (R07662, EC 3.5.1.-). Catalysed by undecaprenyl phosphate-alpha-L-ara4FN deformylase: V429_05510.

Reaction sequence 2
Step 1: Sedoheptulose 7-phosphate <=> D-glycero-beta-D-manno-Heptose 7-phosphate (R05645, EC 5.3.1.28). Catalysed by D-sedoheptulose 7-phosphate isomerase: gmhA (V429_08945).
Step 2: D-glycero-beta-D-manno-Heptose 7-phosphate => D-glycero-beta-D-manno-Heptose 1,7-bisphosphate. ATP + D-glycero-beta-D-manno-Heptose 7-phosphate <=> ADP + D-glycero-beta-D-manno-Heptose 1,7-bisphosphate (R05646, EC 2.7.1.167). Catalysed by D-beta-D-heptose 7-phosphate kinase / D-beta-D-heptose 1-phosphate adenosyltransferase: V429_20885.
Step 3: D-glycero-beta-D-manno-Heptose 1,7-bisphosphate => D-glycero-beta-D-manno-Heptose 1-phosphate. D-glycero-beta-D-manno-Heptose 1,7-bisphosphate + H2O <=> D-glycero-beta-D-manno-Heptose 1-phosphate + Orthophosphate (R05647, EC 3.1.3.82). Catalysed by D-glycero-D-manno-heptose 1,7-bisphosphate phosphatase: V429_22160.
Step 4: D-glycero-beta-D-manno-Heptose 1-phosphate => ADP-D-glycero-beta-D-manno-heptose. ATP + D-glycero-beta-D-manno-Heptose 1-phosphate <=> Diphosphate + ADP-D-glycero-beta-D-manno-heptose (R05644, EC 2.7.7.70). Catalysed by D-beta-D-heptose 7-phosphate kinase / D-beta-D-heptose 1-phosphate adenosyltransferase: V429_20885.
Step 5: ADP-D-glycero-beta-D-manno-heptose <=> ADP-L-glycero-beta-D-manno-heptose (R05176, EC 5.1.3.20). Catalysed by ADP-L-glycero-D-manno-heptose 6-epimerase: V429_23065.

Reaction sequence 3
Step 1: D-Ribulose 5-phosphate <=> D-Arabinose 5-phosphate. D-Arabinose 5-phosphate <=> D-Ribulose 5-phosphate (R01530, EC 5.3.1.13). Catalysed by arabinose-5-phosphate isomerase: V429_21700.
Step 2: D-Arabinose 5-phosphate => 3-Deoxy-D-manno-octulosonate 8-phosphate. 3-Deoxy-D-manno-octulosonate 8-phosphate + Orthophosphate <=> Phosphoenolpyruvate + D-Arabinose 5-phosphate + H2O (R03254, EC 2.5.1.55). Catalysed by 2-dehydro-3-deoxyphosphooctonate aldolase (KDO 8-P synthase): V429_17565.
Step 3: 3-Deoxy-D-manno-octulosonate 8-phosphate => 3-Deoxy-D-manno-octulosonate. 3-Deoxy-D-manno-octulosonate 8-phosphate + H2O <=> 3-Deoxy-D-manno-octulosonate + Orthophosphate (R03350, EC 3.1.3.45). Catalysed by 3-deoxy-D-manno-octulosonate 8-phosphate phosphatase (KDO 8-P phosphatase): V429_21695.
Step 4: 3-Deoxy-D-manno-octulosonate => CMP-3-deoxy-D-manno-octulosonate. CTP + 3-Deoxy-D-manno-octulosonate <=> Diphosphate + CMP-3-deoxy-D-manno-octulosonate (R03351, EC 2.7.7.38). Catalysed by 3-deoxy-manno-octulosonate cytidylyltransferase (CMP-KDO synthetase): V429_15390.

Reaction sequence 4
Step 1: GDP-mannose => GDP-4-dehydro-6-deoxy-D-mannose. GDP-mannose <=> GDP-4-dehydro-6-deoxy-D-mannose + H2O (R00888, EC 4.2.1.47). Catalysed by GDPmannose 4,6-dehydratase: V429_16095.
Step 2: GDP-4-dehydro-6-deoxy-D-mannose => GDP-L-fucose. GDP-L-fucose + NADP+ <=> GDP-4-dehydro-6-deoxy-D-mannose + NADPH + H+ (R05692, EC 1.1.1.271). Catalysed by GDP-L-fucose synthase: V429_16090.

Reaction sequence 5 (genes listed for only part of it)
Step 1: D-Glucose 1-phosphate => dTDP-glucose. dTTP + D-Glucose 1-phosphate <=> Diphosphate + dTDP-glucose (R02328, EC 2.7.7.24). Catalysed by glucose-1-phosphate thymidylyltransferase: V429_16055.
Step 2: dTDP-glucose => dTDP-4-oxo-6-deoxy-D-glucose. dTDP-glucose <=> dTDP-4-oxo-6-deoxy-D-glucose + H2O (R06513, EC 4.2.1.46). Catalysed by dTDP-glucose 4,6-dehydratase: V429_16130.
Step 3: dTDP-4-oxo-6-deoxy-D-glucose => dTDP-4-dehydro-beta-L-rhamnose. Reaction R06514. No gene is listed for this step.
Step 4: dTDP-4-dehydro-beta-L-rhamnose => dTDP-L-rhamnose. dTDP-L-rhamnose + NADP+ <=> dTDP-4-dehydro-beta-L-rhamnose + NADPH + H+ (R02777, EC 1.1.1.133). Catalysed by dTDP-4-dehydrorhamnose reductase: V429_16060.

Reaction sequence 6 (genes listed for only part of it)
Step 1: Sedoheptulose 7-phosphate <=> D-glycero-alpha-D-manno-Heptose 7-phosphate (R09769, EC 5.3.1.28). Catalysed by D-sedoheptulose 7-phosphate isomerase: gmhA.
Step 2: D-glycero-alpha-D-manno-Heptose 7-phosphate => D-glycero-alpha-D-manno-Heptose 1,7-bisphosphate. Reaction R09770. No gene is listed for this step.
Step 3: D-glycero-alpha-D-manno-Heptose 1,7-bisphosphate => D-glycero-alpha-D-manno-Heptose 1-phosphate. D-glycero-alpha-D-manno-Heptose 1,7-bisphosphate + H2O <=> D-glycero-alpha-D-manno-Heptose 1-phosphate + Orthophosphate (R09771, EC 3.1.3.83). Catalysed by D-glycero-D-manno-heptose 1,7-bisphosphate phosphatase: V429_22160.
Step 4: D-glycero-alpha-D-manno-Heptose 1-phosphate => GDP-D-glycero-alpha-D-manno-heptose. Reaction R09772. No gene is listed for this step.

Further reactions
- UDP-N-acetyl-alpha-D-glucosamine => UDP-2-acetamido-2,6-dideoxy-beta-L-arabino-hexos-4-ulose. UDP-N-acetyl-alpha-D-glucosamine <=> UDP-2-acetamido-2,6-dideoxy-beta-L-arabino-hexos-4-ulose + H2O (R09697, EC 4.2.1.115). Catalysed by UDP-N-acetylglucosamine 4,6-dehydratase: V429_09705.
- N-Acetyl-D-mannosamine => N-Acetyl-D-mannosamine 6-phosphate. ATP + N-Acetyl-D-mannosamine <=> ADP + N-Acetyl-D-mannosamine 6-phosphate (R02705, EC 2.7.1.60). Catalysed by N-acylmannosamine kinase: V429_07385.
- D-Mannose 1-phosphate <=> GDP-mannose. GTP + D-Mannose 1-phosphate <=> Diphosphate + GDP-mannose (R00885, EC 2.7.7.13). Catalysed by mannose-1-phosphate guanylyltransferase: cpsB (V429_16080).
- N-Acetylneuraminate => N-Acetyl-D-mannosamine. N-Acetylneuraminate <=> N-Acetyl-D-mannosamine + Pyruvate (R01811, EC 4.1.3.3). Catalysed by N-acetylneuraminate lyase: V429_07370.
- D-Glucose 1-phosphate <=> UDP-glucose. UTP + D-Glucose 1-phosphate <=> Diphosphate + UDP-glucose (R00289, EC 2.7.7.9). Catalysed by UTP--glucose-1-phosphate uridylyltransferase: V429_19305.
- N-Acetyl-alpha-D-glucosamine 1-phosphate => UDP-N-acetyl-alpha-D-glucosamine. UTP + N-Acetyl-alpha-D-glucosamine 1-phosphate <=> Diphosphate + UDP-N-acetyl-alpha-D-glucosamine (R00416, EC 2.7.7.23). Catalysed by bifunctional UDP-N-acetylglucosamine pyrophosphorylase / glucosamine-1-phosphate N-acetyltransferase: glmU (V429_23205).

This pathway is O-Antigen nucleotide sugar biosynthesis - Aeromonas hydrophila pc104A.
KEGG pathway ahp00541
Class: Metabolism > Glycan biosynthesis and metabolism

Modules complete in this genome
- CMP-KDO biosynthesis, ribulose-5P => CMP-KDO (M00063)
- ADP-LDmanHep biosynthesis, sedoheptulose-7P => ADP-LDmanHep (M00064)
- Und-P-alpha-L-Ara4N biosynthesis, UDP-Glc => UDP-L-Ara4FN => Und-P-alpha-L-Ara4N (M00761)
- GDP-L-Fuc biosynthesis, GDP-Man => GDP-L-Fuc (M01016)
